1224745.3 (emmamglass/PATHGENN): Transport
Organism: Clostridioides difficile BJ08
34 reactions.
The model file names no subsystems; reactions are grouped by the subsystem or pathway that their identifiers have in BiGG, VMH, KEGG or MetaCyc, so a group may be only a fragment of its pathway.

- Nicotinamide [extracellular] => Nicotinamide [cytosol]. Nicotinamide Transport, no gene assigned.
- Mg [extracellular] => Mg [cytosol]. magnesium transport in/out via permease (no H+) (EC 1.A.35.-.-), no gene assigned.
- Phosphate [extracellular] => Phosphate [cytosol]. phosphate transport via diffusion (extracellular to periplasm), no gene assigned.
- PAN [extracellular] => PAN [cytosol]. Pantothenate transport via diffusion (extracellular to periplasm), no gene assigned.
- Cl- [extracellular] => Cl- [cytosol]. chloride (Cl-1) transport via diffusion (extracellular to periplasm), no gene assigned.
- L-Isoleucine [extracellular] => L-Isoleucine [cytosol]. L-isoleucine transport via diffusion (extracellular to periplasm), no gene assigned.
- L-Cysteine [extracellular] => L-Cysteine [cytosol]. L-cysteine transport via diffusion (extracellular to periplasm), no gene assigned.
- L-Lysine [extracellular] => L-Lysine [cytosol]. L-lysine transport via diffusion (extracellular to periplasm), no gene assigned.
- L-Arginine [extracellular] => L-Arginine [cytosol]. L-arginine transport via diffusion (extracellular to periplasm), no gene assigned.
- L-Histidine [extracellular] => L-Histidine [cytosol]. L-histidine transport via diffusion (extracellular to periplasm), no gene assigned.
- L-Methionine [extracellular] => L-Methionine [cytosol]. L-methionine transport via diffusion (extracellular to periplasm), no gene assigned.
- Thyminose [extracellular] => Thyminose [cytosol]. Trans-Rxnavi-26433.Ce.Brachyexp.2-Deoxyribose_2-Deoxyribose, no gene assigned.
- K+ [extracellular] => K+ [cytosol]. Potassium uptake (EC 1.A.1.-.-), no gene assigned.
- L-Leucine [extracellular] => L-Leucine [cytosol]. L-leucine transport via diffusion (extracellular to periplasm), no gene assigned.
- Co2+ [extracellular] => Co2+ [cytosol]. cobalt (Co+2) transport via diffusion (extracellular to periplasm), no gene assigned.
- Pyridoxol [extracellular] => Pyridoxol [cytosol]. Vitamin B6 Transport (Plasma Membrane), no gene assigned.
- L-Tyrosine [extracellular] => L-Tyrosine [cytosol]. L-tyrosine transport via diffusion (extracellular to periplasm), no gene assigned.
- L-Valine [extracellular] => L-Valine [cytosol]. Trans-Rxnbwi-115362.Ce.Maizeexp.Val_Val, no gene assigned.
- Na+ [extracellular] + L-Isoleucine [extracellular] => Na+ [cytosol] + L-Isoleucine [cytosol]. L-Isoleucine Transport In Via Sodium Symport, no gene assigned.
- Mn2+ [extracellular] => Mn2+ [cytosol]. manganese transport in via permease (no H+), no gene assigned.
- Folate [extracellular] => Folate [cytosol]. Folate Transport (Plasma Membrane), no gene assigned.
- L-Tryptophan [extracellular] => L-Tryptophan [cytosol]. tryptophan uptake, no gene assigned.
- Riboflavin [extracellular] => Riboflavin [cytosol]. Riboflavin permease, no gene assigned.
- HYXN [extracellular] => HYXN [cytosol]. Hypoxanthine transport (periplasm), no gene assigned.
- Ca2+ [extracellular] => Ca2+ [cytosol]. calcium (Ca+2) transport via diffusion (extracellular to periplasm), no gene assigned.
- BIOT [extracellular] => BIOT [cytosol]. TRANS-RXN0-240.cp, no gene assigned.
- L-Phenylalanine [extracellular] => L-Phenylalanine [cytosol]. L-phenylalanine transport via diffusion (extracellular to periplasm), no gene assigned.
- L-Asparagine [extracellular] => L-Asparagine [cytosol]. Trans-Rxnbwi-115362.Ce.Maizeexp.Asn_Asn, no gene assigned.
- Glycine [extracellular] => Glycine [cytosol]. Trans-Rxnbwi-115362.Ce.Maizeexp.Gly_Gly, no gene assigned.
- L-Glutamate [extracellular] + L-Proline [extracellular] => L-Glutamate [cytosol] + L-Proline [cytosol]. -, no gene assigned.
- L-Glutamine [extracellular] => L-Glutamine [cytosol]. L-glutamine transport via diffusion (extracellular to periplasm), no gene assigned.
- L-Threonine [extracellular] => L-Threonine [cytosol]. L-threonine transport via diffusion (extracellular to periplasm), no gene assigned.
- L-Serine [extracellular] + Na+ [extracellular] => L-Serine [cytosol] + Na+ [cytosol]. L-serine via sodium symport (periplasm), no gene assigned.
- D-Glucose [extracellular] => D-Glucose [cytosol]. glucose transport via diffusion (extracellular to periplasm), no gene assigned.